One subsystem of SRR9206146.asm1 (Gibbons-Lab/2021_microbiome_course_data), a genome-scale metabolic model of an organism or community that the file does not name: 3 reactions and 3 genes.
The model file names no subsystems; reactions are grouped by the subsystem or pathway that their identifiers have in BiGG, VMH, KEGG or MetaCyc, so a group may be only a fragment of its pathway.

1. Alpha-N-arabinofuranosidase
   Alpha-L-Arabinan (3 subunits) + 2 H2O -> 3 L-Arabinose  (extracellular space)
   Genes: k141_146_42
   MetaNetX MNXR95166

2. Arabinose reductase, EC 1.1.1.2, 1.1.1.21
   L-Arabinose + H+ + NADPH -> L Arabinitol + NADP+  (cytosol)
   Genes: k141_423_39
   MetaNetX MNXR95911

3. D-ribulokinase (D-ribulose), EC 2.7.1.16, 2.7.1.47
   ATP + D-Ribulose -> ADP + H+ + D-Ribulose 5-phosphate  (cytosol)
   Genes: k141_74_86
   Rhea 17601, 17602; KEGG R01526; MetaNetX MNXR103432

Genes: k141_146_42, k141_423_39, k141_74_86

Subsystem: Pentose and glucuronate interconversions